sucrose biosynthesis III in an organism or community that the file does not name
Subsystem of MAGs_co_12129 (ParkinsonLab/ChickenGIT_modeling), a genome-scale metabolic model of an organism or community that the file does not name. It holds 4 reactions and 1 gene.

- D-glucose-6-phosphate ⇌ D-fructose-6-phosphate in the cytosol. D-glucose-6-phosphate aldose-ketose-isomerase (EC 5.3.1.9), encoded by MAGs_co_12129_fna1_67223_68560.
- beta-D-Glucose 6-phosphate ⇌ D-fructose-6-phosphate in the cytosol. beta-D-Glucose 6-phosphate ketol-isomerase (EC 5.3.1.9), encoded by MAGs_co_12129_fna1_67223_68560.
- D-glucose-6-phosphate ⇌ beta-D-Glucose 6-phosphate in the cytosol. alpha-D-Glucose 6-phosphate ketol-isomerase (EC 5.3.1.9), encoded by MAGs_co_12129_fna1_67223_68560.
- 6-O-phosphonato-alpha-D-glucopyranose ⇌ 6-O-phosphonato-beta-D-fructofuranose in the cytosol. alpha-D-Glucose 6-phosphate ketol-isomerase (EC 5.3.1.9), encoded by MAGs_co_12129_fna1_67223_68560.